Cholesterol metabolism in Klebsiella pneumoniae VAKPC297
Subsystem of AGORA2 Klebsiella pneumoniae VAKPC297, a genome-scale metabolic model of Klebsiella pneumoniae VAKPC297, version 2.01. It holds 6 reactions and 11 genes.
Reactions are grouped by the subsystem they have in other AGORA2 strains.

1. Dimethylallyltranstransferase, EC 2.5.1.1
   Dimethylallyl diphosphate + Isopentenyl diphosphate => Geranyl diphosphate + Diphosphate  (cytoplasm)
   Genes: unknown gene and (WP_002918380.1 or HK45_RS25445) and (WP_004144656.1 or HK45_RS10975) and unknown gene

2. Geranyltranstransferase, EC 2.5.1.10
   Geranyl diphosphate + Isopentenyl diphosphate => Farnesyl diphosphate + Diphosphate  (cytoplasm)
   Genes: (unknown gene and (WP_004144656.1 or HK45_RS10975) and (HK45_RS25445 or WP_002918380.1) and unknown gene) or WP_004144656.1 or HK45_RS10975

3. Farnesyltranstransferase, EC 2.5.1.29
   Farnesyl diphosphate + Isopentenyl diphosphate => 2-trans,6-trans,10-trans-geranylgeranyl diphosphate(3-) + Diphosphate  (cytoplasm)
   Genes: WP_002918380.1 or HK45_RS25445

4. Farnesyltranstransferase (Trans, Trans, Cis-Geranylgeranyl Diphosphate-Generating), EC 2.5.1.-
   Farnesyl diphosphate + Isopentenyl diphosphate => Diphosphate + trans,trans,cis-Geranylgeranyl diphosphate  (cytoplasm)
   Genes: HK45_RS16590

5. Squalene epoxidase (nad[c])
   H+ + NADH + O2 + squalene => (S)-2,3-epoxysqualene + H2O + NAD+  (cytoplasm)
   Genes: WP_002882894.1 or WP_002907771.1 or WP_002907759.1 or WP_004151785.1

6. (S)-2,3-epoxysqualene synthase, EC 5.4.99.7
   lanosterol => (S)-2,3-epoxysqualene  (cytoplasm)
   Genes: HK45_RS10015 or WP_004151233.1

Genes: WP_002918380.1, HK45_RS25445, WP_004144656.1, HK45_RS10975, HK45_RS16590, WP_002882894.1, WP_002907771.1, WP_002907759.1, WP_004151785.1, HK45_RS10015, WP_004151233.1